SRR9220419.asm1 (Gibbons-Lab/2021_microbiome_course_data): Nucleotides
Organism: an organism or community that the file does not name
5 reactions and 2 genes.
The model file names no subsystems; reactions are grouped by the subsystem or pathway that their identifiers have in BiGG, VMH, KEGG or MetaCyc, so a group may be only a fragment of its pathway.

- DAMP + DATP <-> 2 DADP in the cytosol. Adenylate kinase (d form), encoded by k141_49_13.
- CMP + CTP <-> 2 CDP in the cytosol. Adenylate kinase, encoded by k141_49_13.
- CTP + DCMP <-> CDP + DCDP in the cytosol. Adenylate kinase, encoded by k141_49_13.
- ATP + DIDP; 2'-deoxyinosine-5'-diphosphate(3-) <-> ADP + DITP(4-) in the cytosol. Nucleoside-diphosphate kinase (ATP dIDP) (EC 2.7.4.6), encoded by k141_44_24 or k141_49_13.
- ATP + H+ + Sulfate -> Adenosine 5'-phosphosulfate + Diphosphate in the cytosol. Sulfate adenylyltransferase (EC 2.7.7.4), no gene assigned.

Genes: k141_49_13, k141_44_24